Riboflavin metabolism in Staphylococcus cohnii
Subsystem of 29382.24 (emmamglass/PATHGENN), a genome-scale metabolic model of Staphylococcus cohnii. It holds 10 reactions and 16 genes.
The model file names no subsystems; reactions are grouped by the subsystem or pathway that their identifiers have in BiGG, VMH, KEGG or MetaCyc, so a group may be only a fragment of its pathway.
The model names genes by KEGG entries, such as snl:BJD96_05550. These are probably homologs, not this organism's own genes.

1. 3,4-Dihydroxy-2-butanone 4-phosphate synthase, EC 4.1.99.12
   D-Ribulose5-phosphate -> Formate + 3-4-dihydroxy-2-butanone4-phosphate + H+  (cytosol)
   Genes: snl:BJD96_05550

2. 5-amino-6-(D-ribitylamino)uracil butanedionetransferase, EC 2.5.1.78
   4--1-D-Ribitylamino-5-aminouracil + 3-4-dihydroxy-2-butanone4-phosphate -> 6-7-Dimethyl-8--1-D-ribityllumazine + 2 H2O + Phosphate + H+  (cytosol)
   Genes: scoh:BZ166_09570

3. 6,7-Dimethyl-8-(1-D-ribityl)lumazine:6,7-dimethyl-8-(1-D-ribityl), EC 2.5.1.9
   H+ + 2 6-7-Dimethyl-8--1-D-ribityllumazine -> Riboflavin + 4--1-D-Ribitylamino-5-aminouracil  (cytosol)
   Genes: scoh:BZ166_09560

4. ATP:riboflavin 5'-phosphotransferase, EC 2.7.1.26
   Riboflavin + ATP <-> ADP + FMN  (cytosol)
   Genes: clo:HMPREF0868_0253 or scoh:BZ166_11950 or sbr:SY1_23010

5. ATP:FMN adenylyltransferase, EC 2.7.7.2
   ATP + FMN -> PPi + FAD  (cytosol)
   Genes: clo:HMPREF0868_0253 or scoh:BZ166_11950 or sbr:SY1_23010

6. Fmn Hydrolase, EC 3.1.3.-, 3.1.3.102, 3.1.3.2
   H2O + FMN -> Phosphate + H+ + Riboflavin  (cytosol)
   Genes: scoh:BZ166_06030 or cmj:AFK66_012985 or erm:EYR00_04730 or scoh:BZ166_06450

7. GTP 7,8-8,9-dihydrolase (diphosphate-forming), EC 3.5.4.25
   GTP + 3 H2O -> 2,5-Diamino-6-(5'-phosphoribosylamino)-4-pyrimidineone + PPi + Formate + 3 H+  (cytosol)
   Genes: snl:BJD96_05550 or arn:CGK93_10245

8. 2,5-Diamino-6-hydroxy-4-(5-phosphoribosylamino)-pyrimidine 2-aminohydrolase, EC 3.5.4.26
   H2O + H+ + 2,5-Diamino-6-(5'-phosphoribosylamino)-4-pyrimidineone -> 5-Amino-6--5-phosphoribosylaminouracil + NH3  (cytosol)
   Genes: scoh:BZ166_09555

9. 5-Amino-6-(5-Phosphoribitylamino)Uracil:Nadp+ 1'-Oxidoreductase, EC 1.1.1.193
   5-Amino-6--5-phosphoribitylaminouracil + NADP <-> NADPH + H+ + 5-Amino-6--5-phosphoribosylaminouracil  (cytosol)
   Genes: scoh:BZ166_09555

10. 5-amino-6-(5-phosphoribitylamino)uracil phosphatase, EC 3.1.3.-, 3.1.3.104
   H2O + 5-Amino-6--5-phosphoribitylaminouracil -> Phosphate + 4--1-D-Ribitylamino-5-aminouracil  (cytosol)
   Genes: bht:DIC78_13130 or scoh:BZ166_06030 or vat:B7L28_00140 or pll:I858_008085 or cmj:AFK66_012985 or erm:EYR00_04730 or scoh:BZ166_00935 or scoh:BZ166_06450

Genes: snl:BJD96_05550, arn:CGK93_10245, scoh:BZ166_09555, clo:HMPREF0868_0253, scoh:BZ166_11950, sbr:SY1_23010, scoh:BZ166_09570, bht:DIC78_13130, scoh:BZ166_06030, vat:B7L28_00140, pll:I858_008085, cmj:AFK66_012985, erm:EYR00_04730, scoh:BZ166_00935, scoh:BZ166_06450, scoh:BZ166_09560